One subsystem of EMBL GEMs Mesoflavibacter zeaxanthinifaciens DSM 18436, a genome-scale metabolic model of Mesoflavibacter zeaxanthinifaciens DSM 18436: 9 reactions and 1 gene.
The model file names no subsystems; reactions are grouped by the subsystem or pathway that their identifiers have in BiGG, VMH, KEGG or MetaCyc, so a group may be only a fragment of its pathway.

reaction | equation | compartment | EC | gene rule | PMID
4-hydroxybenzoate--coenzyme A ligase | 4-Hydroxybenzoate + ATP + CoA => AMP + Diphosphate + 4 hydroxybenoyl CoA | cytosol | 6.2.1.27 | - | -
Succinyl:4-hydroxybenzoate CoA transferase | 4-Hydroxybenzoate + Succinyl-CoA <=> Succinate + 4 hydroxybenoyl CoA | cytosol | - | WP_027881118.1 | -
Benzylsuccinate CoA-transferase | Succinyl-CoA + Benzylsuccinate <=> Succinate + Benzylsuccinyl-CoA | cytosol | 2.8.3.15 | - | -
Succinyl:benzoate CoA transferase | 4 H+ + Succinyl-CoA + Benzoate <=> Succinate + Benzoyl-CoA | cytosol | - | WP_027881118.1 | -
Benzoylsuccinyl-CoA thiolase | CoA + 4 H+ + O-Succinylbenzoyl-CoA <=> Succinyl-CoA + Benzoyl-CoA | cytosol | - | - | -
Benzylsuccinyl-CoA dehydrogenase | FADH2 + E-Phenylitaconyl-CoA => FAD + Benzylsuccinyl-CoA | cytosol | - | - | -
Benzylsuccinate synthase | Fumarate + Toluene <=> Benzylsuccinate | cytosol | 4.1.99.11 | - | -
Phenylitaconyl-CoA hydratase | H2O + E-Phenylitaconyl-CoA <=> (Hydroxymethylphenyl)succinyl-CoA | cytosol | 4.2.1.- | - | -
2-[hydroxy(phenyl)methyl]-succinyl-CoA dehydrogenase | NAD+ + (Hydroxymethylphenyl)succinyl-CoA <=> H+ + NADH + O-Succinylbenzoyl-CoA | cytosol | - | - | -

Subsystem: Aromatic Compound degradation